SRR22360832_bin.28 (ParkinsonLab/Chicken_microbiome): preQ0 biosynthesis
Organism: an organism or community that the file does not name
5 reactions and 1 gene.

1. GTP 7,8-8,9-dihydrolase, EC 3.5.4.16
   H2O + GTP → 2 H+ + Formate + 7,8-Dihydroneopterin 3'-triphosphate  (cytosol)
   Genes: k141_153302_4038_4583

2. formamidopyrimidine nucleoside triphosphate amidohydrolase, EC 3.5.4.16
   H2O + Formamidopyrimidine nucleoside triphosphate ⇌ H+ + Formate + 2,5-Diaminopyrimidine nucleoside triphosphate  (cytosol)
   Genes: k141_153302_4038_4583

3. 2,5-Diaminopyrimidine nucleoside triphosphate mutase, EC 3.5.4.16
   2,5-Diaminopyrimidine nucleoside triphosphate ⇌ 2,5-Diamino-6-(5'-triphosphoryl-3',4'-trihydroxy-2'-oxopentyl)- amino-4-oxopyrimidine  (cytosol)
   Genes: k141_153302_4038_4583

4. 2-Amino-4-hydroxy-6-(erythro-1,2,3-trihydroxypropyl) dihydropteridine triphosphate hydrolase, EC 3.5.4.16
   2,5-Diamino-6-(5'-triphosphoryl-3',4'-trihydroxy-2'-oxopentyl)- amino-4-oxopyrimidine → H2O + 7,8-Dihydroneopterin 3'-triphosphate  (cytosol)
   Genes: k141_153302_4038_4583

5. GTP 8,9-hydrolase, EC 3.5.4.16
   H2O + GTP → H+ + Formamidopyrimidine nucleoside triphosphate  (cytosol)
   Genes: k141_153302_4038_4583